ecModel (SysBioChalmers/EnzymeConstrained_humanModels): Glycine, serine and threonine metabolism
Organism: Homo sapiens
71 reactions and 32 genes.

1. HMR_9718, EC 2.7.1.39
   ATP + homoserine => ADP + H+ + O-phospho-L-homoserine  (cytosol)

2. HMR_9486, EC 4.2.3.1
   H2O + O-phospho-L-homoserine => Pi + threonine  (cytosol)
   Genes: THNSL1

3. (No1) (HMR_4348No1)
   threonine [cytosol] + 2.0276e-06 prot_Q96GA7 [extracellular] => 2-oxobutyrate [cytosol] + H+ [cytosol] + NH3 [cytosol]
   Genes: SDSL

4. (No1) (HMR_0457No1)
   ATP [cytosol] + glycerate [cytosol] + 1.3889e-06 prot_Q8IVS8 [extracellular] => 3-phospho-D-glycerate [cytosol] + ADP [cytosol] + H+ [cytosol]
   Genes: GLYCTK

5. (arm) (arm_HMR_3839)
   3-phospho-D-glycerate + NAD+ => pmet_HMR_3839  (cytosol)
   Genes: PHGDH or UBAC2

6. (No1) (HMR_3839No1)
   pmet_HMR_3839 [cytosol] + 8.9318e-07 prot_O43175 [extracellular] => 3-phosphonooxypyruvate [cytosol] + H+ [cytosol] + NADH [cytosol]
   Genes: PHGDH

7. (No1) (HMR_3841No1)
   3-phosphonooxypyruvate [cytosol] + glutamate [cytosol] + 0.00015873 prot_Q9Y617 [extracellular] => 3-phosphoserine [cytosol] + AKG [cytosol]
   Genes: PSAT1

8. (arm) (arm_HMR_3843)
   3-phosphoserine + H2O => pmet_HMR_3843  (cytosol)
   Genes: VPS29 or PSPH

9. (No1) (HMR_3843No1)
   pmet_HMR_3843 [cytosol] + 3.4549e-07 prot_Q9UBQ0 [extracellular] => Pi [cytosol] + serine [cytosol]
   Genes: VPS29

10. (No1) (HMR_3845No1)
   serine [cytosol] + THF [cytosol] + 3.1037e-05 prot_P34896 [extracellular] => 5,10-methylene-THF [cytosol] + glycine [cytosol] + H2O [cytosol]
   Genes: SHMT1

11. (reversible) (No1) (HMR_3845_REVNo1)
   5,10-methylene-THF [cytosol] + glycine [cytosol] + H2O [cytosol] + 5.5556e-05 prot_P34896 [extracellular] => serine [cytosol] + THF [cytosol]
   Genes: SHMT1

12. (arm) (arm_HMR_3883)
   serine => pmet_HMR_3883  (cytosol)
   Genes: SDSL or SRR

13. (No1) (HMR_3883No1)
   pmet_HMR_3883 [cytosol] + 2.0276e-06 prot_Q96GA7 [extracellular] => H+ [cytosol] + NH3 [cytosol] + pyruvate [cytosol]
   Genes: SDSL

14. (No1) (HMR_4198No1)
   pyruvate [cytosol] + serine [cytosol] + 0.0007716 prot_P21549 [extracellular] => alanine [cytosol] + hydroxypyruvate [cytosol]
   Genes: AGXT

15. (reversible) (No1) (HMR_4199_REVNo1)
   acetate [cytosol] + alanine [cytosol] + 1.5694e-06 prot_Q03154 [extracellular] => H2O [cytosol] + N-acetyl-L-alanine [cytosol]
   Genes: ACY1

16. (No1) (HMR_4199No1)
   H2O [cytosol] + N-acetyl-L-alanine [cytosol] + 1.5694e-06 prot_Q03154 [extracellular] => acetate [cytosol] + alanine [cytosol]
   Genes: ACY1

17. (No2) (HMR_3883No2)
   pmet_HMR_3883 [cytosol] + 0.00019701 prot_Q9GZT4 [extracellular] => H+ [cytosol] + NH3 [cytosol] + pyruvate [cytosol]
   Genes: SRR

18. (arm) (arm_HMR_4200)
   serine => pmet_HMR_4200  (cytosol)
   Genes: SDSL or SRR

19. (No1) (HMR_4200No1)
   2.0276e-06 prot_Q96GA7 [extracellular] + pmet_HMR_4200 [cytosol] => dehydroalanine [cytosol] + H2O [cytosol]
   Genes: SDSL

20. (arm) (arm_HMR_3974)
   dehydroalanine + H2O => pmet_HMR_3974  (cytosol)
   Genes: SDSL or SRR

21. (No1) (HMR_3974No1)
   2.0276e-06 prot_Q96GA7 [extracellular] + pmet_HMR_3974 [cytosol] => H+ [cytosol] + NH3 [cytosol] + pyruvate [cytosol]
   Genes: SDSL

22. (No2) (HMR_3974No2)
   0.00019701 prot_Q9GZT4 [extracellular] + pmet_HMR_3974 [cytosol] => H+ [cytosol] + NH3 [cytosol] + pyruvate [cytosol]
   Genes: SRR

23. (No2) (HMR_4200No2)
   0.00019701 prot_Q9GZT4 [extracellular] + pmet_HMR_4200 [cytosol] => dehydroalanine [cytosol] + H2O [cytosol]
   Genes: SRR

24. (No1) (HMR_5392No1)
   5 ATP [cytosol] + 5 glutamate [cytosol] + THF [cytosol] + 0.00023742 prot_Q05932 [extracellular] => 5 ADP [cytosol] + 5 Pi [cytosol] + THF-hexaglutamate [cytosol]
   Genes: FPGS

25. (No1) (HMR_5393No1)
   5 H2O [cytosol] + THF-hexaglutamate [cytosol] + 5.763e-06 prot_Q92820 [extracellular] => 5 glutamate [cytosol] + THF [cytosol]
   Genes: GGH

26. (No1) (HMR_4582No1)
   arginine [cytosol] + glycine [cytosol] + 7.782e-06 prot_P50440 [extracellular] => guanidinoacetate [cytosol] + ornithine [cytosol]
   Genes: GATM

27. (reversible) (No1) (HMR_4582_REVNo1)
   guanidinoacetate [cytosol] + ornithine [cytosol] + 7.782e-06 prot_P50440 [extracellular] => arginine [cytosol] + glycine [cytosol]
   Genes: GATM

28. (No2) (HMR_3843No2)
   pmet_HMR_3843 [cytosol] + 3.4549e-07 prot_P78330 [extracellular] => Pi [cytosol] + serine [cytosol]
   Genes: PSPH

29. (reversible) (No1) (HMR_3841_REVNo1)
   3-phosphoserine [cytosol] + AKG [cytosol] + 3.4722e-05 prot_Q9Y617 [extracellular] => 3-phosphonooxypyruvate [cytosol] + glutamate [cytosol]
   Genes: PSAT1

30. (reversible) (arm) (arm_HMR_3839_REV)
   3-phosphonooxypyruvate + H+ + NADH => pmet_HMR_3839_REV  (cytosol)
   Genes: PHGDH or UBAC2

31. (reversible) (No1) (HMR_3839_REVNo1)
   3.5251e-08 prot_O43175 [extracellular] + pmet_HMR_3839_REV [cytosol] => 3-phospho-D-glycerate [cytosol] + NAD+ [cytosol]
   Genes: PHGDH

32. (reversible) (No2) (HMR_3839_REVNo2)
   3.5251e-08 prot_Q8NBM4 [extracellular] + pmet_HMR_3839_REV [cytosol] => 3-phospho-D-glycerate [cytosol] + NAD+ [cytosol]
   Genes: UBAC2

33. (No2) (HMR_3839No2)
   pmet_HMR_3839 [cytosol] + 8.9318e-07 prot_Q8NBM4 [extracellular] => 3-phosphonooxypyruvate [cytosol] + H+ [cytosol] + NADH [cytosol]
   Genes: UBAC2

34. (No1) (HMR_0460No1)
   ATP [mitochondria] + glycerate [mitochondria] + 1.3889e-06 prot_Q8IVS8 [extracellular] => 3-phospho-D-glycerate [mitochondria] + ADP [mitochondria] + H+ [mitochondria]
   Genes: GLYCTK

35. (arm) (arm_HMR_3849)
   H2O + O2 + sarcosine => pmet_HMR_3849  (peroxisome)
   Genes: SARDH or PIPOX

36. (No1) (HMR_3849No1)
   0.0042735 prot_Q9UL12 [extracellular] + pmet_HMR_3849 [peroxisome] => formaldehyde [peroxisome] + glycine [peroxisome] + H2O2 [peroxisome]
   Genes: SARDH

37. (No2) (HMR_3849No2)
   pmet_HMR_3849 [peroxisome] + 2.7503e-06 prot_Q9P0Z9 [extracellular] => formaldehyde [peroxisome] + glycine [peroxisome] + H2O2 [peroxisome]
   Genes: PIPOX

38. (No1) (HMR_3856No1)
   H+ [cytosol] + methylglyoxal [cytosol] + NADH [cytosol] + 1.2626e-09 prot_Q9UBQ7 [extracellular] => D-lactaldehyde [cytosol] + NAD+ [cytosol]
   Genes: GRHPR

39. (No1) (HMR_4696No1)
   choline [cytosol] + NAD+ [cytosol] + 1.7156e-06 prot_Q8NE62 [extracellular] => betaine [cytosol] + H+ [cytosol] + NADH [cytosol]
   Genes: CHDH

40. (No1) (HMR_4697No1)
   betaine [cytosol] + H2O [cytosol] + NAD+ [cytosol] + 7.9365e-05 prot_P49419 [extracellular] => betaine [cytosol] + 2 H+ [cytosol] + NADH [cytosol]
   Genes: ALDH7A1

41. (No1) (HMR_4698No1)
   betaine [cytosol] + H2O [cytosol] + NADP+ [cytosol] + 1.0064e-06 prot_P49419 [extracellular] => betaine [cytosol] + 2 H+ [cytosol] + NADPH [cytosol]
   Genes: ALDH7A1

42. (No1) (HMR_8441No1)
   choline [mitochondria] + FAD [mitochondria] + 1.7156e-06 prot_Q8NE62 [extracellular] => betaine [mitochondria] + FADH2 [mitochondria]
   Genes: CHDH

43. (No1) (HMR_8440No1)
   betaine [mitochondria] + H2O [mitochondria] + NAD+ [mitochondria] + 7.9365e-05 prot_P49419 [extracellular] => betaine [mitochondria] + 2 H+ [mitochondria] + NADH [mitochondria]
   Genes: ALDH7A1

44. (No1) (HMR_4788No1)
   alanine [mitochondria] + glyoxalate [mitochondria] + 6.1728e-06 prot_Q9BYV1 [extracellular] => glycine [mitochondria] + pyruvate [mitochondria]
   Genes: AGXT2

45. (arm) (arm_HMR_4742)
   glycine + H+ + succinyl-CoA => pmet_HMR_4742  (mitochondria)
   Genes: ALAS1 or CPNE7

46. (No1) (HMR_4742No1)
   0.00030193 prot_P13196 [extracellular] + pmet_HMR_4742 [mitochondria] => 5-aminolevulinate [mitochondria] + CO2 [mitochondria] + CoA [mitochondria]
   Genes: ALAS1

47. (No2) (HMR_4742No2)
   0.00030193 prot_Q9UBL6 [extracellular] + pmet_HMR_4742 [mitochondria] => 5-aminolevulinate [mitochondria] + CO2 [mitochondria] + CoA [mitochondria]
   Genes: CPNE7

48. (No1) (HMR_4792No1)
   5,10-methylene-THF [mitochondria] + glycine [mitochondria] + H2O [mitochondria] + 5.5556e-05 prot_P34897 [extracellular] => serine [mitochondria] + THF [mitochondria]
   Genes: SHMT2

49. (reversible) (No1) (HMR_4792_REVNo1)
   serine [mitochondria] + THF [mitochondria] + 3.1037e-05 prot_P34897 [extracellular] => 5,10-methylene-THF [mitochondria] + glycine [mitochondria] + H2O [mitochondria]
   Genes: SHMT2

50. (reversible) (No1) (HMR_3847_REVNo1)
   acetyl-CoA [mitochondria] + glycine [mitochondria] + 1.5874e-05 prot_O75600 [extracellular] => CoA [mitochondria] + L-2-amino-3-oxobutanoic acid [mitochondria]
   Genes: GCAT

51. (No1) (HMR_3847No1)
   CoA [mitochondria] + L-2-amino-3-oxobutanoic acid [mitochondria] + 1.5874e-05 prot_O75600 [extracellular] => acetyl-CoA [mitochondria] + glycine [mitochondria]
   Genes: GCAT

52. (reversible) (arm) (arm_HMR_3939_REV)
   glycine + succinyl-CoA => pmet_HMR_3939_REV  (mitochondria)
   Genes: ALAS1 or CPNE7

53. (reversible) (No1) (HMR_3939_REVNo1)
   0.00030193 prot_P13196 [extracellular] + pmet_HMR_3939_REV [mitochondria] => 2-amino-3-oxoadipate [mitochondria] + CoA [mitochondria]
   Genes: ALAS1

54. (arm) (arm_HMR_3939)
   2-amino-3-oxoadipate + CoA => pmet_HMR_3939  (mitochondria)
   Genes: ALAS1 or CPNE7

55. (No1) (HMR_3939No1)
   pmet_HMR_3939 [mitochondria] + 0.00030193 prot_P13196 [extracellular] => glycine [mitochondria] + succinyl-CoA [mitochondria]
   Genes: ALAS1

56. (No2) (HMR_3939No2)
   pmet_HMR_3939 [mitochondria] + 0.00030193 prot_Q9UBL6 [extracellular] => glycine [mitochondria] + succinyl-CoA [mitochondria]
   Genes: CPNE7

57. (reversible) (No2) (HMR_3939_REVNo2)
   0.00030193 prot_Q9UBL6 [extracellular] + pmet_HMR_3939_REV [mitochondria] => 2-amino-3-oxoadipate [mitochondria] + CoA [mitochondria]
   Genes: CPNE7

58. N, N-Dimethylglycine:Electron-Transfer Flavoprotein Oxidoreductase (Demethylating) (HMR_4700), EC 1.5.8.4
   formaldehyde + H+ + NADPH + sarcosine => dimethylglycine + H2O + NADP+  (cytosol)
   Genes: PDPR

59. (reversible) (HMR_4700_REV), EC 1.5.8.4
   dimethylglycine + H2O + NADP+ => formaldehyde + H+ + NADPH + sarcosine  (cytosol)
   Genes: PDPR

60. (No1) (HMR_3752No1)
   FADH2 [mitochondria] + methacrylyl-CoA [mitochondria] + 6.825e-06 prot_P45954 [extracellular] => FAD [mitochondria] + isobutyryl-CoA [mitochondria]
   Genes: ACADSB

61. (reversible) (No1) (HMR_3752_REVNo1)
   FAD [mitochondria] + isobutyryl-CoA [mitochondria] + 6.825e-06 prot_P45954 [extracellular] => FADH2 [mitochondria] + methacrylyl-CoA [mitochondria]
   Genes: ACADSB

62. (No1) (HMR_3770No1)
   3-methylcrotonyl-CoA [mitochondria] + FADH2 [mitochondria] + 6.825e-06 prot_P45954 [extracellular] => FAD [mitochondria] + isovaleryl-CoA [mitochondria]
   Genes: ACADSB

63. (reversible) (No1) (HMR_3770_REVNo1)
   FAD [mitochondria] + isovaleryl-CoA [mitochondria] + 2.7778e-05 prot_P45954 [extracellular] => 3-methylcrotonyl-CoA [mitochondria] + FADH2 [mitochondria]
   Genes: ACADSB

64. (No1) (HMR_3784No1)
   2-methylbutyryl-CoA [mitochondria] + FAD [mitochondria] + 6.825e-06 prot_P45954 [extracellular] => FADH2 [mitochondria] + tiglyl-CoA [mitochondria]
   Genes: ACADSB

65. (reversible) (No1) (HMR_3784_REVNo1)
   FADH2 [mitochondria] + tiglyl-CoA [mitochondria] + 6.825e-06 prot_P45954 [extracellular] => 2-methylbutyryl-CoA [mitochondria] + FAD [mitochondria]
   Genes: ACADSB

66. (No1) (HMR_4584No1)
   ATP [cytosol] + creatine [cytosol] + 6.6613e-07 prot_P12277 [extracellular] => ADP [cytosol] + creatine-phosphate [cytosol] + H+ [cytosol]
   Genes: CKB

67. (reversible) (No1) (HMR_4584_REVNo1)
   ADP [cytosol] + creatine-phosphate [cytosol] + H+ [cytosol] + 5.7475e-07 prot_P12277 [extracellular] => ATP [cytosol] + creatine [cytosol]
   Genes: CKB

68. (No1) (HMR_6409No1)
   H+ [mitochondria] + lipoamide [mitochondria] + NADH [mitochondria] + 4.2801e-07 prot_P09622 [extracellular] + 4.2801e-07 prot_P23378 [extracellular] + 4.2801e-07 prot_P23434 [extracellular] + 4.2801e-07 prot_P48728 [extracellular] => dihydrolipoamide [mitochondria] + NAD+ [mitochondria]
   Genes: DLD and GCSH and AMT and GLDC

69. (reversible) (No1) (HMR_6409_REVNo1)
   dihydrolipoamide [mitochondria] + NAD+ [mitochondria] + 3.0899e-07 prot_P09622 [extracellular] + 3.0899e-07 prot_P23378 [extracellular] + 3.0899e-07 prot_P23434 [extracellular] + 3.0899e-07 prot_P48728 [extracellular] => H+ [mitochondria] + lipoamide [mitochondria] + NADH [mitochondria]
   Genes: DLD and GCSH and AMT and GLDC

70. (No1) (HMR_7702No1)
   glyoxalate [cytosol] + H+ [cytosol] + NADPH [cytosol] + 3.3029e-06 prot_Q9UBQ7 [extracellular] => glycolate [cytosol] + NADP+ [cytosol]
   Genes: GRHPR

71. (reversible) (No1) (HMR_7702_REVNo1)
   glycolate [cytosol] + NADP+ [cytosol] + 4.1459e-06 prot_Q9UBQ7 [extracellular] => glyoxalate [cytosol] + H+ [cytosol] + NADPH [cytosol]
   Genes: GRHPR